Exchange/demand reaction in Staphylococcus aureus A6300
Subsystem of AGORA2 Staphylococcus aureus A6300, a genome-scale metabolic model of Staphylococcus aureus A6300, version 2.01. It holds 185 reactions and 111 genes.

- ATP + Water -> ADP + proton + hydrogenphosphate in the cytosol. Demand for ATP, Cytosolic, no gene assigned.
- -> DNA replication in the cytosol. DNA replication, encoded by SAIG_RS16695 and SAIG_RS17270 and SAIG_RS08240 and SAIG_RS06755 and SAIG_RS17860 and SAIG_RS10730 and SAIG_RS11170 and SAIG_RS06760 and SAIG_RS13670 and (SAIG_RS05235 or SAIG_RS08460) and SAIG_RS14005 and SAIG_RS11175 and SAIG_RS09615 and SAIG_RS14125 and SAIG_RS17965 and unknown genes and SAIG_RS09705 and SAIG_RS17265 and SAIG_RS13675 and SAIG_RS17785 and SAIG_RS11190 and SAIG_RS11195.
- -> Protein biosynthesis in the cytosol. Protein biosynthesis, encoded by SAIG_RS13325 and SAIG_RS09595 and SAIG_RS13310 and (SAIG_RS18595 or SAIG_RS13950 or SAIG_RS17355) and SAIG_RS10700 and SAIG_RS17755 and SAIG_RS11210 and SAIG_RS14070 and SAIG_RS17840 and SAIG_RS06730 and SAIG_RS13300 and SAIG_RS13385 and SAIG_RS13295 and SAIG_RS13320 and SAIG_RS09835 and SAIG_RS11420 and SAIG_RS17670 and SAIG_RS14325 and SAIG_RS13245 and SAIG_RS11725 and SAIG_RS17910 and SAIG_RS11800 and SAIG_RS13285 and SAIG_RS05230 and SAIG_RS13415 and SAIG_RS13305 and SAIG_RS13375 and SAIG_RS10605 and SAIG_RS16785 and SAIG_RS14320 and SAIG_RS11720 and SAIG_RS15875 and SAIG_RS13330 and SAIG_RS09785 and SAIG_RS09590 and SAIG_RS13365 and SAIG_RS13340 and SAIG_RS13270 and SAIG_RS05775 and SAIG_RS06740 and SAIG_RS10405 and SAIG_RS14120 and SAIG_RS13250 and SAIG_RS10400 and SAIG_RS13280 and SAIG_RS13255 and SAIG_RS11755 and SAIG_RS09980 and SAIG_RS13265 and unknown gene and (SAIG_RS0104230 or SAIG_RS10565) and SAIG_RS14405 and SAIG_RS14270 and unknown gene and SAIG_RS06735 and SAIG_RS11810 and SAIG_RS11165 and SAIG_RS18060 and SAIG_RS09610 and SAIG_RS13345 and SAIG_RS13335 and unknown gene and SAIG_RS11240 and SAIG_RS17825 and SAIG_RS11750 and SAIG_RS13260 and SAIG_RS17950 and SAIG_RS11760 and SAIG_RS14395 and SAIG_RS05450 and SAIG_RS13410 and (SAIG_RS17350 or SAIG_RS13315) and SAIG_RS05240 and SAIG_RS13290 and SAIG_RS08345 and SAIG_RS13370 and SAIG_RS13275.
- -> RNA transcription in the cytosol. RNA transcription, encoded by SAIG_RS17865 and unknown gene and SAIG_RS17705 and SAIG_RS17830 and SAIG_RS11735 and SAIG_RS16770 and SAIG_RS11740 and SAIG_RS11160 and unknown gene and SAIG_RS13380 and SAIG_RS11265 and SAIG_RS11270 and SAIG_RS14000.
Boundary reactions, cytosol, leaves the system: 4-Hydroxy-benzyl alcohol; 5-deoxyribose; 5-Methylthio-D-ribose; S-Adenosyl-4-methylthio-2-oxobutanoate; Hydroquinone; Sodium; Biotin; 5-Deoxyadenosine; KDO(2)-lipid IV(A) with laurate; teichuronic acid (GlcA + GalNac, 45 repeating unit).
Boundary reactions, cytosol, both ways: 4,5-dihydroxy-2,3-pentanedione; Produced biomass; Peptidoglycan polymer (n-1 subunits); Sulfur.
Boundary reactions, extracellular space, both ways: 2-Oxobutanoate; 5-Aminosalicylic Acid (Mesalamine); 7-Aminoclonazepam; Acetate; N-Acetyl-5-Aminosalicylic Acid; Acetaldehyde; N-acetyl-D-glucosamine; N-Acetylisoniazid; N-acetylneuraminate; (R)-Acetoin; Adenine; Adenosine; Adenosylcobalamin; 2-Oxoglutarate; D-alanine; L-alanine; L-alanyl-L-aspartate; L-alanyl-L-glutamine; L-alanyl-L-glutamate; L-alanylglycine; L-alanyl-L-histidine; L-alanyl-L-leucine; L-alanyl-L-threonine; 7-Amino Nitrozepam; L-arabinose; Arbutin; L-arginine; Arsenobetaine; arsenite; arsenate; L-aspartate; Biotin; benzoate; Benzamide; calcium(2+); Cob(I)alamin; Cadmium; L-cysteinylglycine; Chloramphenicol; Choline; Choline sulfate; Citrate; Chloride; Carbon dioxide; Co2+; L-Carnitine; crotonobetaine; Cu2+; L-cysteine; Cytidine; Clonazepam; 2-deoxyadenosine; Deoxycytidine; Gemcitabine; 2,2-Difluorodeoxyuridine; Deoxyguanosine; Diacetyl; Deoxyinosine; 2-deoxy-D-ribose; Deoxyuridine; Ethanol; formaldehyde; Fe2+; Fe3+; Ferrichrome; Folate; Formate; D-Fructose; L-Fucose 1-phosphate; D-Glucose 6-phosphate; D-Galactose; galactitol; D-Glucosamine; gamma-butyrobetaine; D-glucose; D-gluconate; L-glutamine; L-glutamate; Glycine; Glycyl-L-asparagine; Glycyl-L-aspartate; glycine betaine; Glycerol; Glycerol 3-phosphate; Gly-Cys; Glycyl-L-glutamine; Glycyl-L-glutamate; Glycylleucine; Glycyl-L-methionine; Glycylphenylalanine; Glycylproline; Glycyl-L-tyrosine; proton; Water; Hydrogen sulfide; Hg2+; L-histidine; L-isoleucine; Inosine; Isoniazid; potassium; D-lactate; L-lactate; Lactose; L-leucine; L-lysine; L-malate; Maltose; Maltohexaose; maltotriose; D-Mannose; D-Mannose 6-phosphate; methanol; D-Methionine; L-methionine; L-methionyl-L-alanine; L-methionine-R-sulfoxide; L-Methionine Sulfoxide; magnesium; Mn2+; D-Mannitol; Menaquinone 7; Menaquinone 8; Sodium; Nicotinate; Nicotinamide; Nitrosochloramphenicol; Ammonium; nickel; Nitrite; Nitrate; Nitrazepam, Benzalin, Neozepam; O2; octadecanoate (n-C18:0); Ornithine; Lead; Protoheme; hydrogenphosphate; Pimelate; (R)-Pantothenate; Diphosphate; L-proline; Putrescine; R406; R788 (Fostamatinib); D-ribose; Riboflavin; Salicin; D-glucitol; D-serine.
Boundary reactions, extracellular space, both ways: L-serine; Siroheme; sulfate; Spermidine; Succinate; Sucrose; Thiamin; Thymidine; trimethylamine; Trimethylamine N-oxide; Trehalose; uracil; Urea; Uridine; L-valine; Xanthine; Zinc.